# Valine, leucine and isoleucine biosynthesis - Acinetobacter sp. A1-4-2
KEGG pathway acaz00290
Organism: Acinetobacter sp. A1-4-2 (Prokaryotes > Bacteria > other Gammaproteobacteria > Acinetobacter)
Projected from a reference pathway through KEGG orthologs, so not all of it need apply to this organism.
Only part of this genome's gene assignments is listed here.
Class: Metabolism > Amino acid metabolism

[Isoleucine biosynthesis, threonine => 2-oxobutanoate => isoleucine (module M00570, complete in this genome)]
1. L-Threonine => 2-Oxobutanoate. L-Threonine <=> 2-Oxobutanoate + Ammonia (R00996, EC 4.3.1.19). Catalysed by threonine dehydratase: ilvA (ABJ384_06725).
2. 2-Oxobutanoate => (S)-2-Aceto-2-hydroxybutanoate. Pyruvate + 2-Oxobutanoate <=> (S)-2-Aceto-2-hydroxybutanoate + CO2 (R08648, EC 2.2.1.6). Catalysed by acetolactate synthase I/III small subunit: ilvN (ABJ384_12525).
3. (S)-2-Aceto-2-hydroxybutanoate <=> (R)-3-Hydroxy-3-methyl-2-oxopentanoate (R05069, EC 1.1.1.86). Catalysed by ketol-acid reductoisomerase: ilvC (ABJ384_12520).
4. (R)-3-Hydroxy-3-methyl-2-oxopentanoate <=> (R)-2,3-Dihydroxy-3-methylpentanoate. (R)-2,3-Dihydroxy-3-methylpentanoate + NADP+ <=> (R)-3-Hydroxy-3-methyl-2-oxopentanoate + NADPH + H+ (R05068, EC 1.1.1.86). Catalysed by ketol-acid reductoisomerase: ilvC.
5. (R)-2,3-Dihydroxy-3-methylpentanoate => (S)-3-Methyl-2-oxopentanoic acid. Reaction R05070.
6. (S)-3-Methyl-2-oxopentanoic acid => L-Isoleucine. Reaction R02199.

[Leucine biosynthesis, 2-oxoisovalerate => 2-oxoisocaproate (module M00432, complete in this genome)]
1. 3-Methyl-2-oxobutanoic acid + Acetyl-CoA => alpha-Isopropylmalate. alpha-Isopropylmalate + CoA <=> Acetyl-CoA + 3-Methyl-2-oxobutanoic acid + H2O (R01213, EC 2.3.3.13). Catalysed by 2-isopropylmalate synthase: leuA (ABJ384_12230).
2. alpha-Isopropylmalate <=> (2R,3S)-3-Isopropylmalate. alpha-Isopropylmalate <=> 2-Isopropylmaleate + H2O (R03968, EC 4.2.1.33). Catalysed by 3-isopropylmalate/(R)-2-methylmalate dehydratase small subunit: leuD (ABJ384_12790). Then: (2R,3S)-3-Isopropylmalate <=> 2-Isopropylmaleate + H2O (R04001, EC 4.2.1.33). Catalysed by 3-isopropylmalate/(R)-2-methylmalate dehydratase small subunit: leuD.
3. (2R,3S)-3-Isopropylmalate => 4-Methyl-2-oxopentanoate. (2R,3S)-3-Isopropylmalate + NAD+ <=> (2S)-2-Isopropyl-3-oxosuccinate + NADH + H+ (R04426, EC 1.1.1.85). Catalysed by 3-isopropylmalate dehydrogenase: leuB (ABJ384_12780). Then: 4-Methyl-2-oxopentanoate + CO2 <=> (2S)-2-Isopropyl-3-oxosuccinate (R01652). Non-enzymatic.

[Further reactions]
- Pyruvate => (S)-2-Acetolactate. (S)-2-Acetolactate + CO2 <=> 2 Pyruvate (R00226, EC 2.2.1.6). Catalysed by acetolactate synthase I/III small subunit: ilvN.
- (S)-2-Acetolactate <=> 3-Hydroxy-3-methyl-2-oxobutanoic acid (R05071, EC 1.1.1.86). Catalysed by ketol-acid reductoisomerase: ilvC.
- 3-Hydroxy-3-methyl-2-oxobutanoic acid <=> (R)-2,3-Dihydroxy-3-methylbutanoate. (R)-2,3-Dihydroxy-3-methylbutanoate + NADP+ <=> 3-Hydroxy-3-methyl-2-oxobutanoic acid + NADPH + H+ (R04440, EC 1.1.1.86). Catalysed by ketol-acid reductoisomerase: ilvC.
- (R)-2-Methylmalate => 2-Methylmaleate. (R)-2-Methylmalate <=> 2-Methylmaleate + H2O (R03896, EC 4.2.1.35). Catalysed by 3-isopropylmalate/(R)-2-methylmalate dehydratase small subunit: leuD.
- 2-Methylmaleate => D-erythro-3-Methylmalate. 2-Methylmaleate + H2O <=> D-erythro-3-Methylmalate (R03898, EC 4.2.1.35). Catalysed by 3-isopropylmalate/(R)-2-methylmalate dehydratase small subunit: leuD.
- D-erythro-3-Methylmalate => 2-Oxobutanoate. 2-Oxobutanoate + CO2 + NADH + H+ <=> D-erythro-3-Methylmalate + NAD+ (R00994, EC 1.1.1.85). Catalysed by 3-isopropylmalate dehydrogenase: leuB.
- 3-Methyl-2-oxobutanoic acid <=> L-Valine. L-Valine + Pyruvate <=> 3-Methyl-2-oxobutanoic acid + L-Alanine (R01215, EC 2.6.1.66). Catalysed by alanine-synthesizing transaminase: ABJ384_05515.

[Modules complete in this genome]
- Isoleucine biosynthesis, threonine => 2-oxobutanoate => isoleucine (M00570)
- Leucine biosynthesis, 2-oxoisovalerate => 2-oxoisocaproate (M00432)
